lysine synthesis in Arabidopsis thaliana
Subsystem of Arnold2014_M_Cntl (HAHerrmann/FluxSamplingCol0Fum2), a genome-scale metabolic model of Arabidopsis thaliana. It holds 7 reactions and 11 genes.

- NADPH + Aspartyl-4-phosphate + H+, proton => NADP+ + Aspartate 4-semialdehyde + Orthophosphate in the chloroplast. Asp-SeA dehydrogenase (EC 1.2.1.11), encoded by 2*(AT1G14810).
- Aspartate 4-semialdehyde + Pyruvate => 2,3-Dihydrodipicolinate + 2 H2O, water + H+, proton in the chloroplast. DHD synthase (EC 4.2.1.52), encoded by DHDPS2 or DHDPS1.
- 2,3-Dihydrodipicolinate + NADH + H+, proton => 2,3,4,5-Tetrahydrodipicolinate + NAD+ in the chloroplast. DHD reductase (EC 1.3.1.26, 1.17.1.8), encoded by CRR1 or AT3G59890 or AT2G44040.
- 2,3,4,5-Tetrahydrodipicolinate + H2O, water + H+, proton + Glutamate => alpha-Ketoglutarate, 2-Oxoglutarate + Diaminopimelate in the chloroplast. DAP aminotransferase (EC 2.6.1.83), encoded by 2*(AGD2).
- Diaminopimelate => meso-Diaminopimelate in the chloroplast. DAP epimerase (EC 5.1.1.7), encoded by AT3G53580.
- meso-Diaminopimelate + H+, proton => Lysine + CO2, carbon dioxide in the chloroplast. DAP decarboxylase (EC 4.1.1.20), encoded by AT3G14390 or AT5G11880.
- 2,3-Dihydrodipicolinate + NADPH + H+, proton => 2,3,4,5-Tetrahydrodipicolinate + NADP+ in the chloroplast. DHD reductase (EC 1.3.1.26, 1.17.1.8), encoded by CRR1 or AT3G59890 or AT2G44040.